355277.4.JB197 (O2U/Lepto-Gluc-Metab): Limonene and pinene degradation
Organism: an organism or community that the file does not name
4 reactions and 7 genes.
The model file names no subsystems; reactions are grouped by the subsystem or pathway that their identifiers have in BiGG, VMH, KEGG or MetaCyc, so a group may be only a fragment of its pathway.
Identifiers like lie:LIF_A2931 are KEGG genes, often of other species, which seem to stand in for this genome's matching genes.

reaction | equation | compartment | EC | gene rule | PMID
cis-2-Methyl-5-isopropylhexa-2,5-dienoyl-CoA hydro-lyase | cis-2-Methyl-5-isopropylhexa-2,5-dienoyl-CoA + H2O ⇌ 3-Hydroxy-2,6-dimethyl-5-methylene-heptanoyl-CoA | cytosol | 4.2.1.17 | lie:LIF_A2931 or lbj:LBJ_0289 or lbj:LBJ_2508 or lwl:FHG68_12360 | -
trans-2-Methyl-5-isopropylhexa-2,5-dienoyl-CoA hydro-lyase | trans-2-Methyl-5-isopropylhexa-2,5-dienoyl-CoA + H2O ⇌ 3-Hydroxy-2,6-dimethyl-5-methylene-heptanoyl-CoA | cytosol | 4.2.1.17 | lie:LIF_A2931 or lbj:LBJ_0289 or lbj:LBJ_2508 or lwl:FHG68_12360 | -
Perillyl-alcohol:NAD+ oxidoreductase | Perillyl alcohol + NAD ⇌ Perillaldehyde + NADH + H+ | cytosol | 1.1.1.144 | ag:AAC25032 | -
Aldehyde:NAD+ oxidoreductase | Perillaldehyde + H2O + NAD ⇌ Perillic acid + NADH + 2 H+ | cytosol | 1.2.1.3 | lbj:LBJ_0465 or sld:T261_0279 | -